GCF_001423055 (apachecolab/GEM-Generation-Pipeline): Tryptophan metabolism
Organism: an organism or community that the file does not name
4 reactions and 4 genes.
The model file names no subsystems; reactions are grouped by the subsystem or pathway that their identifiers have in BiGG, VMH, KEGG or MetaCyc, so a group may be only a fragment of its pathway.

- H+ + L-Tryptophan -> CO2 + Tryptamine cytosol in the cytosol. L-Tryptophan decarboxy-lyase (EC 4.1.1.28), no gene assigned.
- H2O + O2 + Tryptamine cytosol -> Hydrogen peroxide + Indole 3 acetaldehyde + Ammonium in the cytosol. Tryptamine:oxygen oxidoreductase(deaminating)(flavin-containing) (EC 1.4.3.21, 1.4.3.22, 1.4.3.4, 1.4.3.5, 1.4.3.6, 1.5.3.17), encoded by WP_055786210.1.
- H2O + Indole 3 acetaldehyde + NAD+ -> 2 H+ + Indole 3 acetate + NADH in the cytosol. Aldehyde dehydrogenase (indole-3-acetaldehyde, NAD) (EC 1.2.1.3), encoded by WP_055790108.1.
- 2-Oxoglutarate + L-Tryptophan <-> L-Glutamate + Indolepyruvate in the cytosol. Tryptophan transaminase (EC 2.6.1.27), encoded by WP_055790827.1 or WP_055792920.1.